Fatty acid elongation in Piscibacillus halophilus
Subsystem of 571933.10 (emmamglass/ProbioticsAndWomensHealth), a genome-scale metabolic model of Piscibacillus halophilus. It holds 20 reactions and 12 genes.
The model file names no subsystems; reactions are grouped by the subsystem or pathway that their identifiers have in BiGG, VMH, KEGG or MetaCyc, so a group may be only a fragment of its pathway.
Identifiers like vim:GWK91_09435 are KEGG genes, often of other species, which seem to stand in for this genome's matching genes.

reaction | equation | compartment | EC | gene rule | PMID
3-Hydroxyacyl-Coa Dehydrogenase (C16:0) | 3-Oxopalmitoyl-CoA + NADH + H+ ⇌ (S)-3-Hydroxyhexadecanoyl-CoA + NAD | cytosol | 1.1.1.211, 1.1.1.35 | vim:GWK91_09435 or cbw:RR42_s3042 | -
Enoyl-Coa Hydratase (C16:0) | (S)-3-Hydroxyhexadecanoyl-CoA ⇌ (2E)-Hexadecenoyl-CoA + H2O | cytosol | 4.2.1.17, 4.2.1.74 | dex:HWD60_13890 or vil:CFK37_07180 or pof:GS400_14690 | -
3-Hydroxyacyl-Coa Dehydrogenase (C10:0) | 3-Oxodecanoyl-CoA + NADH + H+ ⇌ (S)-Hydroxydecanoyl-CoA + NAD | cytosol | 1.1.1.211, 1.1.1.35 | vim:GWK91_09435 or cbw:RR42_s3042 | -
Enoyl-Coa Hydratase (C10:0) | (S)-Hydroxydecanoyl-CoA ⇌ (2E)-Decenoyl-CoA + H2O | cytosol | 4.2.1.17, 4.2.1.74 | dex:HWD60_13890 or vil:CFK37_07180 or pof:GS400_14690 | -
3-Hydroxyacyl-Coa Dehydrogenase (C12:0) | 3-Oxododecanoyl-CoA + NADH + H+ ⇌ (S)-3-Hydroxydodecanoyl-CoA + NAD | cytosol | 1.1.1.211, 1.1.1.35 | vim:GWK91_09435 or cbw:RR42_s3042 | -
Enoyl-Coa Hydratase (C12:0) | (S)-3-Hydroxydodecanoyl-CoA ⇌ (2E)-Dodecenoyl-CoA + H2O | cytosol | 4.2.1.17, 4.2.1.74 | dex:HWD60_13890 or vil:CFK37_07180 or pof:GS400_14690 | -
3-Hydroxyacyl-Coa Dehydrogenase (C14:0) | 3-Oxotetradecanoyl-CoA + NADH + H+ ⇌ (S)-3-Hydroxytetradecanoyl-CoA + NAD | cytosol | 1.1.1.211, 1.1.1.35 | vim:GWK91_09435 or cbw:RR42_s3042 | -
Enoyl-Coa Hydratase (C14:0) | (S)-3-Hydroxytetradecanoyl-CoA ⇌ (2E)-Tetradecenoyl-CoA + H2O | cytosol | 4.2.1.17, 4.2.1.74 | dex:HWD60_13890 or vil:CFK37_07180 or pof:GS400_14690 | -
(3S)-3-Hydroxyacyl-CoA hydro-lyase | (S)-3-Hydroxyacyl-CoA ⇌ H2O + trans-2-Enoyl-CoA | cytosol | 4.2.1.-, 4.2.1.134, 4.2.1.17 | dex:HWD60_13890 | -
Palmitoyl-Coa Deacylase | H2O + Palmitoyl-CoA → CoA + H+ + Palmitate | cytosol | 3.1.2.2, 3.1.2.22 | syne:Syn6312_2112 or nfl:COO91_01788 | -
3-ketoacyl-CoA thiolase | CoA + 3-Oxododecanoyl-CoA ⇌ Acetyl-CoA + Decanoyl-CoA | cytosol | 2.3.1.16 | tvu:AB849_000050 or sje:AAV35_003630 | -
Acetyl-Coa C-Acyltransferase, Putative / 3-Ketoacyl-Coa Thiolase, Putative | Acetyl-CoA + Butyryl-CoA ⇌ CoA + 3-Oxohexanoyl-CoA | cytosol | 2.3.1.16, 2.3.1.9 | hmn:HM131_03965 or spae:E2C16_03555 or vim:GWK91_10545 or tvu:AB849_000050 or sje:AAV35_003630 | -
3-Hydroxyacyl-Coa Dehydrogenase (C6:0) | 3-Oxohexanoyl-CoA + NADH + H+ ⇌ (S)-Hydroxyhexanoyl-CoA + NAD | cytosol | 1.1.1.211, 1.1.1.35 | vim:GWK91_09435 or cbw:RR42_s3042 | -
Enoyl-Coa Hydratase (C6:0) | (S)-Hydroxyhexanoyl-CoA ⇌ H2O + (2E)-Hexenoyl-CoA | cytosol | 4.2.1.-, 4.2.1.17, 4.2.1.74 | dex:HWD60_13890 or vil:CFK37_07180 | -
3-ketoacyl-CoA thiolase | CoA + 3-Oxopalmitoyl-CoA ⇌ Acetyl-CoA + Myristoyl-CoA | cytosol | 2.3.1.155, 2.3.1.16 | tvu:AB849_000050 or sje:AAV35_003630 | -
Acetyl-Coa C-Acyltransferase, Putative / 3-Ketoacyl-Coa Thiolase, Putative | Acetyl-CoA + Hexanoyl-CoA ⇌ CoA + 3-Oxooctanoyl-CoA | cytosol | 2.3.1.16 | tvu:AB849_000050 or sje:AAV35_003630 | -
3-Hydroxyacyl-Coa Dehydrogenase (C8:0) | 3-Oxooctanoyl-CoA + NADH + H+ ⇌ (S)-Hydroxyoctanoyl-CoA + NAD | cytosol | 1.1.1.211, 1.1.1.35 | vim:GWK91_09435 or cbw:RR42_s3042 | -
Enoyl-Coa Hydratase (C8:0) | (S)-Hydroxyoctanoyl-CoA ⇌ (2E)-Octenoyl-CoA + H2O | cytosol | 4.2.1.17, 4.2.1.74 | dex:HWD60_13890 or vil:CFK37_07180 or pof:GS400_14690 | -
3-ketoacyl-CoA thiolase | CoA + 3-Oxotetradecanoyl-CoA ⇌ Acetyl-CoA + Lauroyl-CoA | cytosol | 2.3.1.16 | tvu:AB849_000050 or sje:AAV35_003630 | -
3-ketoacyl-CoA thiolase | CoA + 3-Oxodecanoyl-CoA ⇌ Acetyl-CoA + Octanoyl-CoA | cytosol | 2.3.1.16 | tvu:AB849_000050 or sje:AAV35_003630 | -